Toluene degradation in Azorhizobium caulinodans (strain ATCC 43989 / DSM 5975 / ORS 571)
Subsystem of Path2Models BMID000000140621, a genome-scale metabolic model of Azorhizobium caulinodans (strain ATCC 43989 / DSM 5975 / ORS 571). It holds 8 reactions and 19 genes.
The model assigns no subsystems; reactions are grouped by the KEGG pathway of their KEGG reaction, so a group may be only a fragment of its pathway. Arrows are two-way because the pipeline did not curate directions.

1. 4-Methylmuconolactone lyase (decyclizing) (MNXR59822_i), EC 5.5.1.1, 5.5.1.7
   H(+) + 3-methyl-cis,cis-muconate <-> 4-carboxylatomethyl-4-methylbut-2-en-1,4-olide(1-)  (intracellular)
   Genes: AZC_0819
   KEGG R05300

2. dienelactone hydrolase (MNXR58015_i), EC 3.1.1.45
   H2O + 3-Chloro-2-methyldienelactone <-> H(+) + 3-chloro-2-methyl-maleylacetate  (intracellular)
   Genes: AZC_0916 or AZC_3434
   KEGG R09220

3. dienelactone hydrolase (MNXR10797_i), EC 3.1.1.-, 3.1.1.45
   H2O + 2-chloro-5-methyl-dienelactone <-> H(+) + 2-chloro-5-methyl-maleylacetate  (intracellular)
   Genes: AZC_0916 or AZC_3434
   KEGG R09222

4. muconate cycloisomerase (MNXR61069_i), EC 5.5.1.1
   H(+) + 3-methyl-cis,cis-muconate <-> 4-carboxylatomethyl-3-methylbut-2-en-1,4-olide(1-)  (intracellular)
   Genes: AZC_0819
   KEGG R09229

5. 3-methyl-5-oxo-2,5-dihydrofuran-2-acetate delta3-delat2-isomerase (MNXR18705_i), EC 5.3.3.-, 5.3.3.4, 5.5.1.-
   4-carboxylatomethyl-3-methylbut-2-en-1,4-olide(1-) <-> 4-methyl-3-oxoadipate-enol-lactone  (intracellular)
   Genes: MetaCyc_GJF3_2368_MONOMER
   KEGG R09225

6. R09226 (MNXR18706_i), EC 3.1.1.-, 3.1.1.24
   H2O + 4-methyl-3-oxoadipate-enol-lactone <-> H(+) + 4-methyl-3-oxoadipate  (intracellular)
   Genes: MetaCyc_GJF3_1459_MONOMER
   KEGG R09226

7. Toluene,NADPH:oxogen oxidoreductase (3-hydroxylating) (MNXR15357_i), EC 1.14.13.-
   H2O + 3-phenylphenol + NADP(+) <-> H(+) + dioxygen + NADPH + toluene  (intracellular)
   Genes: AZC_0521
   KEGG R03562

8. R05599 (MNXR16220_i), EC 4.2.1.-
   H2O + (E)-2-benzylidenesuccinyl-CoA(5-) <-> 2-carboxymethyl-3-hydroxyphenylpropionyl-CoA  (intracellular)
   Genes: MetaCyc_GJF3_189_MONOMER or MetaCyc_GJF3_811_MONOMER or MetaCyc_GJF3_946_MONOMER or MetaCyc_GJF3_1549_MONOMER or MetaCyc_GJF3_1562_MONOMER or MetaCyc_GJF3_1832_MONOMER or MetaCyc_GJF3_2214_MONOMER or MetaCyc_GJF3_2450_MONOMER or MetaCyc_GJF3_2531_MONOMER or MetaCyc_GJF3_2901_MONOMER or MetaCyc_GJF3_2908_MONOMER or MetaCyc_GJF3_3225_MONOMER or MetaCyc_GJF3_4657_MONOMER
   KEGG R05599

Genes: AZC_0819, AZC_0916, AZC_3434, AZC_0521, MetaCyc_GJF3_189_MONOMER, MetaCyc_GJF3_811_MONOMER, MetaCyc_GJF3_946_MONOMER, MetaCyc_GJF3_1549_MONOMER, MetaCyc_GJF3_1562_MONOMER, MetaCyc_GJF3_1832_MONOMER, MetaCyc_GJF3_2214_MONOMER, MetaCyc_GJF3_2450_MONOMER, MetaCyc_GJF3_2531_MONOMER, MetaCyc_GJF3_2901_MONOMER, MetaCyc_GJF3_2908_MONOMER, MetaCyc_GJF3_3225_MONOMER, MetaCyc_GJF3_4657_MONOMER, MetaCyc_GJF3_1459_MONOMER, MetaCyc_GJF3_2368_MONOMER